Pentose phosphate pathway in an organism or community that the file does not name
Subsystem of yeast_merged (molecular-systems-biology/thermo-flux), a genome-scale metabolic model of an organism or community that the file does not name. It holds 8 reactions.
The model file names no subsystems; reactions are grouped by the subsystem or pathway that their identifiers have in BiGG, VMH, KEGG or MetaCyc, so a group may be only a fragment of its pathway.

1. G6PDH2
   D-Glucose 6-phosphate + NADP+ <-> 6-phospho-D-glucono-1,5-lactone + NADPH  (cytosol)

2. 6-phosphogluconolactonase, EC 3.1.1.31
   6-phospho-D-glucono-1,5-lactone + H2O <-> 6-Phospho-D-gluconate  (cytosol)

3. Phosphogluconate dehydrogenase, EC 1.1.1.351, 1.1.1.44
   6-Phospho-D-gluconate + H2O + NADP+ <-> Bicarbonate + NADPH + ru5p-D  (cytosol)

4. Ribose-5-phosphate isomerase, EC 5.3.1.6
   Alpha-D-Ribose 5-phosphate <-> ru5p-D  (cytosol)

5. Ribulose 5-phosphate 3-epimerase, EC 5.1.3.1
   ru5p-D <-> xu5p-D  (cytosol)

6. Transketolase, EC 2.2.1.1
   D-Erythrose 4-phosphate + xu5p-D <-> D-Fructose 6-phosphate + Glyceraldehyde 3-phosphate  (cytosol)

7. Transaldolase, EC 2.2.1.2
   Glyceraldehyde 3-phosphate + Sedoheptulose 7-phosphate <-> D-Erythrose 4-phosphate + D-Fructose 6-phosphate  (cytosol)

8. Transketolase, EC 2.2.1.1
   Alpha-D-Ribose 5-phosphate + xu5p-D <-> Glyceraldehyde 3-phosphate + Sedoheptulose 7-phosphate  (cytosol)